# Pentose and glucuronate interconversions - Clostridioides difficile R20291
KEGG pathway cdl00040
Organism: Clostridioides difficile R20291 (Prokaryotes > Bacteria > Clostridia > Clostridioides)
Genes are placed on KEGG's reference pathway by orthology. The organism may not use every step.
Class: Metabolism > Carbohydrate metabolism

Reactions
* UDP-glucose <=> UDP-glucuronate. UDP-glucose + H2O + 2 NAD+ <=> UDP-glucuronate + 2 NADH + 2 H+ (R00286, EC 1.1.1.22). Catalysed by UDPglucose 6-dehydrogenase: rkpK (CDR20291_2659).
* Xylitol <=> D-Xylulose. Xylitol + NAD+ <=> D-Xylulose + NADH + H+ (R01896, EC 1.1.1.14). Catalysed by L-iditol 2-dehydrogenase: CDR20291_0433, CDR20291_2177, CDR20291_2212, gatD (CDR20291_2213).
* D-Xylulose <=> D-Xylulose 5-phosphate. ATP + D-Xylulose <=> ADP + D-Xylulose 5-phosphate (R01639, EC 2.7.1.17). Catalysed by xylulokinase: xylB (CDR20291_2899).
* D-Glucose 1-phosphate => UDP-glucose. UTP + D-Glucose 1-phosphate <=> Diphosphate + UDP-glucose (R00289, EC 2.7.7.9). Catalysed by UTP--glucose-1-phosphate uridylyltransferase: gtaB (CDR20291_2603), gtaB (CDR20291_3325).
* D-Altronate => 2-Dehydro-3-deoxy-D-gluconate. D-Altronate <=> 2-Dehydro-3-deoxy-D-gluconate + H2O (R01540, EC 4.2.1.7). Catalysed by altronate dehydratase small subunit: uxaA' (CDR20291_2767), CDR20291_2839; altronate dehydratase large subunit: uxaA (CDR20291_2768), CDR20291_2838.
* 2-Dehydro-3-deoxy-D-xylonate <=> Pyruvate. 2-Dehydro-3-deoxy-D-xylonate <=> Pyruvate + Glycolaldehyde (R01782, EC 4.1.2.28). Catalysed by 2-dehydro-3-deoxy-D-pentonate aldolase: CDR20291_2836.
* D-Xylose <=> D-Xylulose (R01432, EC 5.3.1.5). Catalysed by xylose isomerase: xylA (CDR20291_2898).
* D-Ribulose 5-phosphate <=> D-Xylulose 5-phosphate (R01529, EC 5.1.3.1). Catalysed by ribulose-phosphate 3-epimerase: rpe (CDR20291_2208), CDR20291_2461.
* D-Ribulose 1-phosphate <=> Glycerone phosphate + Glycolaldehyde (R12696, EC 4.1.2.17). Catalysed by L-fuculose-phosphate aldolase: CDR20291_2175.
* L-Ribulose 5-phosphate <=> D-Xylulose 5-phosphate (R05850, EC 5.1.3.4). Catalysed by L-ribulose-5-phosphate 4-epimerase: CDR20291_0034, araD (CDR20291_2176).
